Nucleotide Salvage Pathway in an organism or community that the file does not name
Subsystem of ST32125_grampos_2022gapclosed (jeremymchacon/comets_protocols), a genome-scale metabolic model of an organism or community that the file does not name. It holds 102 reactions and 90 genes.
The model file names no subsystems; reactions are grouped by the subsystem or pathway that their identifiers have in BiGG, VMH, KEGG or MetaCyc, so a group may be only a fragment of its pathway.

1. 2',3'-cyclic-nucleotide phosphodiesterase (UMP) (periplasm), EC 3.1.4.16
   2',3'-Cyclic UMP + H2O => 3'-UMP + H+  (periplasm)
   Genes: ST2767726891

2. 3'-nucleotidase (UMP) (periplasm), EC 3.1.3.6
   3'-UMP + H2O => Phosphate + Uridine  (periplasm)
   Genes: ST2767726891

3. 2',3'-cyclic-nucleotide phosphodiesterase (CMP) (periplasm), EC 3.1.4.16
   2',3'-Cyclic CMP + H2O => 3'-cmp + H+  (periplasm)
   Genes: ST2767726891

4. 3'-nucleotidase (CMP) (periplasm), EC 3.1.3.6
   3'-cmp + H2O => Cytidine + Phosphate  (periplasm)
   Genes: ST2767726891

5. 2',3'-cyclic-nucleotide phosphodiesterase (AMP) (periplasm), EC 3.1.4.16
   2',3'-Cyclic AMP + H2O => 3'-AMP + H+  (periplasm)
   Genes: ST2767726891

6. 3'-nucleotidase (AMP) (periplasm), EC 3.1.3.6
   3'-AMP + H2O => Adenosine + Phosphate  (periplasm)
   Genes: ST2767726891

7. 2',3'-cyclic-nucleotide phosphodiesterase (GMP) (periplasm), EC 3.1.4.16
   2',3'-Cyclic GMP + H2O => 3'-GMP + H+  (periplasm)
   Genes: ST2767726891

8. 3'-nucleotidase (GMP) (periplasm), EC 3.1.3.6
   3'-GMP + H2O => Guanosine + Phosphate  (periplasm)
   Genes: ST2767726891

9. Adenylate kinase, EC 2.7.4.3
   AMP + ATP <=> 2 ADP  (cytosol)
   Genes: ST2767726416

10. Adentylate kinase (GTP), EC 2.7.4.4
   AMP + GTP <=> ADP + GDP  (cytosol)
   Genes: ST2767726416

11. Ap4A synthetase, EC 2.7.7
   2 ATP + H+ => P1,P4-Bis(5'-adenosyl) tetraphosphate + Diphosphate  (cytosol)
   Genes: ST2767724002

12. Ap4A hydrolase, EC 3.6.1.41
   P1,P4-Bis(5'-adenosyl) tetraphosphate + H2O => 2 ADP + 2 H+  (cytosol)
   Genes: G_ST2767725036 or ST2767729699

13. ATP amine hydrolysis (spontaneous), EC 3.5.4.18
   ATP + H+ + H2O => ITP + Ammonium  (cytosol)
   Genes: none (spontaneous)

14. Adentylate kinase (ITP)
   AMP + ITP <=> ADP + IDP  (cytosol)
   Genes: ST2767726416

15. Nucleoside-triphosphatase (ITP), EC 3.6.1.5
   H2O + ITP => H+ + IDP + Phosphate  (cytosol)
   Genes: G_ST2767724775 or ST2767725868

16. Nucleoside triphosphate pyrophosphorylase (itp), EC 3.6.1.8
   H2O + ITP => H+ + IMP + Diphosphate  (cytosol)
   Genes: G_ST2767727905 or ST2767728129

17. Cytosine deaminase, EC 3.5.4.1
   Cytosine + H+ + H2O => Ammonium + Uracil  (cytosol)
   Genes: G_ST2767726500 or ST2767726604 or ST2767727318

18. Pyrimidine oxygenase
   H+ + NADH + O2 + Uracil => NAD+ + Ureidoacrylate peracid  (cytosol)
   Genes: G_ST2767730296 or (G_ST2767723424 and ST2767730560) or (G_ST2767730296 and ST2767730560)

19. Peroxyureidoacrylate hydrolase, EC 3.5.1.110
   H2O + Ureidoacrylate peracid => Carbamate + H+ + Peroxyaminoacrylate  (cytosol)
   Genes: ST2767726642

20. Carbamate deaminase, EC 4.2.1.104
   Carbamate + 2 H+ => CO2 + Ammonium  (cytosol)
   Genes: none (spontaneous)

21. Peroxyaminoacrylate reductase
   NADH + Peroxyaminoacrylate => 3-Aminoacrylate + H2O + NAD+  (cytosol)
   Genes: G_ST2767724544 or ST2767726142

22. 3-aminoacrylate hydrolase, EC 3.5.1.-
   3-Aminoacrylate + H+ + H2O => Malonate semialdehyde + Ammonium  (cytosol)
   Genes: G_ST2767724409 or ST2767727057 or ST2767727641

23. Uracil phosphoribosyltransferase, EC 2.4.2.9
   5-Phospho-alpha-D-ribose 1-diphosphate + Uracil => Diphosphate + UMP  (cytosol)
   Genes: G_ST2767727321 or ST2767729740

24. 5'-nucleotidase (UMP), EC 3.1.3.5
   H2O + UMP => Phosphate + Uridine  (cytosol)
   Genes: G_ST2767725478 or ST2767726891 or ST2767732261

25. Uridine kinase  ATPUridine, EC 2.7.1.48
   ATP + Uridine => ADP + H+ + UMP  (cytosol)
   Genes: G_ST2767723610 or ST2767726217

26. UMP kinase, EC 2.7.4.4
   ATP + UMP <=> ADP + UDP  (cytosol)
   Genes: G_ST2767725397 or ST2767729416

27. Uridine kinase (GTP:Uridine), EC 2.7.1.48
   GTP + Uridine => GDP + H+ + UMP  (cytosol)
   Genes: G_ST2767723610 or ST2767726217

28. Cytidylate kinase (CMP), EC 2.7.4.25
   ATP + CMP <=> ADP + CDP  (cytosol)
   Genes: ST2767729416

29. Nucleoside-diphosphate kinase (ATP:CDP), EC 2.7.4.6
   ATP + CDP <=> ADP + CTP  (cytosol)
   Genes: ST2767728458

30. Nucleoside-triphosphatase (CTP), EC 3.6.1.5
   CTP + H2O => CDP + H+ + Phosphate  (cytosol)
   Genes: G_ST2767724775 or ST2767725868

31. Ribonucleoside-diphosphate reductase (CDP), EC 1.17.4.1
   CDP + Reduced thioredoxin => DCDP + H2O + Oxidized thioredoxin  (cytosol)
   Genes: G_ST2767723957 or ST2767725152 or ST2767725854 or ST2767727173 or (G_ST2767725854 and ST2767725855)

32. Cytidylate kinase (dCMP), EC 2.7.4.25
   ATP + DCMP <=> ADP + DCDP  (cytosol)
   Genes: ST2767729416

33. Nucleoside-diphosphate kinase (ATP:dCDP), EC 2.7.4.6
   ATP + DCDP <=> ADP + DCTP  (cytosol)
   Genes: ST2767728458

34. DCTP deaminase, EC 3.5.4.13
   DCTP + H+ + H2O => DUTP + Ammonium  (cytosol)
   Genes: G_ST2767726949 or ST2767727400

35. DUTP diphosphatase, EC 3.6.1.23
   DUTP + H2O => DUMP + H+ + Diphosphate  (cytosol)
   Genes: G_ST2767725091 or ST2767728402 or ST2767731332

36. 5'-nucleotidase (dUMP), EC 3.1.3.89
   DUMP + H2O => Deoxyuridine + Phosphate  (cytosol)
   Genes: G_ST2767725478 or ST2767726891 or ST2767732261

37. Deoxyuridine kinase (ATP:Deoxyuridine), EC 2.7.1.21
   ATP + Deoxyuridine => ADP + DUMP + H+  (cytosol)
   Genes: ST2767725107

38. Thymidylate synthase, EC 2.1.1.45
   DUMP + 5,10-Methylenetetrahydrofolate => 7,8-Dihydrofolate + DTMP  (cytosol)
   Genes: ST2767730699

39. DTMP kinase, EC 2.7.4.9
   ATP + DTMP <=> ADP + DTDP  (cytosol)
   Genes: ST2767726801

40. Nucleoside-diphosphate kinase (ATP:dTDP), EC 2.7.4.6
   ATP + DTDP <=> ADP + DTTP  (cytosol)
   Genes: ST2767728458

41. Nucleoside triphosphate pyrophosphorylase (dttp), EC 3.6.1.19
   DTTP + H2O => DTMP + H+ + Diphosphate  (cytosol)
   Genes: G_ST2767727905 or ST2767728402 or ST2767731332

42. 5'-nucleotidase (dTMP), EC 3.1.3.89
   DTMP + H2O => Phosphate + Thymidine  (cytosol)
   Genes: G_ST2767725478 or ST2767726891 or ST2767732261

43. Thymidine kinase (ATP:thymidine), EC 2.7.1.21
   ATP + Thymidine => ADP + DTMP + H+  (cytosol)
   Genes: ST2767725107

44. Thymidine phosphorylase, EC 2.4.2.4
   Phosphate + Thymidine <=> 2-Deoxy-D-ribose 1-phosphate + Thymine  (cytosol)
   Genes: ST2767726242

45. Purine-nucleoside phosphorylase (Deoxyadenosine), EC 2.4.2.1
   Deoxyadenosine + Phosphate <=> 2-Deoxy-D-ribose 1-phosphate + Adenine  (cytosol)
   Genes: ST2767726210

46. Purine-nucleoside phosphorylase (Deoxyguanosine), EC 2.4.2.4
   Deoxyguanosine + Phosphate <=> 2-Deoxy-D-ribose 1-phosphate + Guanine  (cytosol)
   Genes: ST2767726210

47. Purine-nucleoside phosphorylase (Deoxyinosine), EC 2.4.2.4
   Deoxyinosine + Phosphate <=> 2-Deoxy-D-ribose 1-phosphate + Hypoxanthine  (cytosol)
   Genes: ST2767726210

48. Hypoxanthine dehydrogenase, EC 1.17.1.4
   H2O + Hypoxanthine + NAD+ => H+ + NADH + Xanthine  (cytosol)
   Genes: G_ST2767724756 or ST2767724758 or ST2767724760 or ST2767728069 or (G_ST2767723320 and ST2767723868) or (G_ST2767723653 and ST2767723868) or (G_ST2767723868 and ST2767724087) or (G_ST2767728068 and ST2767728069)

49. Purine-nucleoside phosphorylase (Xanthosine), EC 2.4.2.1
   Phosphate + Xanthosine <=> Alpha-D-Ribose 1-phosphate + Xanthine  (cytosol)
   Genes: ST2767726210

50. Purine-nucleoside phosphorylase (Adenosine), EC 2.4.2.1
   Adenosine + Phosphate <=> Adenine + Alpha-D-Ribose 1-phosphate  (cytosol)
   Genes: ST2767726210

51. Adenine deaminase, EC 3.5.4.2
   Adenine + H+ + H2O => Hypoxanthine + Ammonium  (cytosol)
   Genes: ST2767723724

52. Hypoxanthine phosphoribosyltransferase (Hypoxanthine), EC 2.4.2.8
   Hypoxanthine + 5-Phospho-alpha-D-ribose 1-diphosphate => IMP + Diphosphate  (cytosol)
   Genes: G_ST2767726756 or ST2767726948

53. Purine-nucleoside phosphorylase (Inosine), EC 2.4.2.15
   Inosine + Phosphate <=> Hypoxanthine + Alpha-D-Ribose 1-phosphate  (cytosol)
   Genes: ST2767726210

54. Purine-nucleoside phosphorylase (Guanosine), EC 2.4.2.15
   Guanosine + Phosphate <=> Guanine + Alpha-D-Ribose 1-phosphate  (cytosol)
   Genes: ST2767726210

55. Guanine phosphoribosyltransferase, EC 2.4.2.8
   Guanine + 5-Phospho-alpha-D-ribose 1-diphosphate => GMP + Diphosphate  (cytosol)
   Genes: G_ST2767726756 or ST2767726948

56. Guanylate kinase (GMP:ATP), EC 2.7.4.8
   ATP + GMP <=> ADP + GDP  (cytosol)
   Genes: G_ST2767723634 or ST2767729749

57. 5'-nucleotidase (GMP), EC 3.1.3.5
   GMP + H2O => Guanosine + Phosphate  (cytosol)
   Genes: ST2767726891

58. Adenine phosphoribosyltransferase, EC 2.4.2.8
   Adenine + 5-Phospho-alpha-D-ribose 1-diphosphate => AMP + Diphosphate  (cytosol)
   Genes: ST2767729715

59. Xanthine dehydrogenase, EC 1.17.1.4
   H2O + NAD+ + Xanthine => H+ + NADH + Urate  (cytosol)
   Genes: G_ST2767724756 or ST2767724758 or ST2767724760 or ST2767728069 or ST2767728876 or (G_ST2767723320 and ST2767723868) or (G_ST2767723653 and ST2767723868) or (G_ST2767723868 and ST2767724087) or (G_ST2767728068 and ST2767728069)

60. Xanthine phosphoribosyltransferase, EC 2.4.2.8
   5-Phospho-alpha-D-ribose 1-diphosphate + Xanthine => Diphosphate + Xanthosine 5'-phosphate  (cytosol)
   Genes: ST2767726948

61. 5'-nucleotidase (XMP), EC 3.1.3.5
   H2O + Xanthosine 5'-phosphate => Phosphate + Xanthosine  (cytosol)
   Genes: ST2767726891

62. Xanthosine hydrolase, EC 3.2.2.1
   H2O + Xanthosine => D-Ribose + Xanthine  (cytosol)
   Genes: ST2767727024

63. Nucleoside-diphosphate kinase (ATP:dUDP), EC 2.7.4.6
   ATP + DUDP <=> ADP + DUTP  (cytosol)
   Genes: ST2767728458

64. Nucleoside triphosphate pyrophosphorylase (dctp), EC 3.6.1.65
   DCTP + H2O => DCMP + H+ + Diphosphate  (cytosol)
   Genes: G_ST2767726011 or ST2767727905 or ST2767728402 or ST2767731332 or ST2767731779

65. 5'-nucleotidase (dCMP), EC 3.1.3.89
   DCMP + H2O => Deoxycytidine + Phosphate  (cytosol)
   Genes: ST2767726891

66. Deoxycytidine deaminase, EC 3.5.4.5
   Deoxycytidine + H+ + H2O => Deoxyuridine + Ammonium  (cytosol)

67. Nucleoside triphosphate pyrophosphorylase (ctp), EC 3.6.1.8
   CTP + H2O => CMP + H+ + Diphosphate  (cytosol)
   Genes: G_ST2767726011 or ST2767727905 or ST2767731779

68. Diguanylate cyclase
   2 GTP => 2 Diphosphate + Cyclic diguanosine monophosphate  (cytosol)
   Genes: G_ST2767723994 or ST2767724067 or ST2767726196 or ST2767726219 or ST2767727148 or ST2767727459 or ST2767727509 or ST2767727950 or ST2767730361 or ST2767732216

69. GTP diphosphohydrolase, EC 3.6.1.5
   GTP + 2 H2O => GMP + 2 H+ + 2 Phosphate  (cytosol)
   Genes: ST2767729716

70. GTP amine hydrolysis (spontaneous)
   GTP + H+ + H2O => Ammonium + XTP  (cytosol)
   Genes: none (spontaneous)

71. Nucleoside triphosphate pyrophosphorylase (xtp), EC 3.6.1.66
   H2O + XTP => H+ + Diphosphate + Xanthosine 5'-phosphate  (cytosol)
   Genes: ST2767728129

72. Linear diguanylate phosphodiesterase
   H2O + 5-Phosphoguanylyl(3->5)guanosine => 2 GMP + H+  (cytosol)

73. Nucleoside-diphosphate kinase (ATP:GDP), EC 2.7.4.6
   ATP + GDP <=> ADP + GTP  (cytosol)
   Genes: ST2767728458

74. Nucleoside-diphosphate kinase (ATP:UDP), EC 2.7.4.6
   ATP + UDP <=> ADP + UTP  (cytosol)
   Genes: ST2767728458

75. Nucleoside triphosphate pyrophosphorylase (utp), EC 3.6.1.8
   H2O + UTP => H+ + Diphosphate + UMP  (cytosol)
   Genes: ST2767727905

76. Nicotinate-nucleotide adenylyltransferase, EC 2.7.7.18
   ATP + H+ + Nicotinate D-ribonucleotide <=> Deamino-NAD+ + Diphosphate  (cytosol)
   Genes: ST2767728500

77. 5'-nucleotidase (UMP), EC 3.1.3.5
   H2O + UMP => Phosphate + Uridine  (periplasm)
   Genes: ST2767727451

78. 5'-nucleotidase (CMP), EC 3.1.3.91
   CMP + H2O => Cytidine + Phosphate  (cytosol)
   Genes: ST2767726891

79. Cytidine deaminase, EC 3.5.4.5
   Cytidine + H+ + H2O => Ammonium + Uridine  (cytosol)
   Genes: ST2767726243

80. ATP:cytidine 5'-phosphotransferase, EC 2.7.1.48
   ATP + Cytidine => ADP + CMP + H+  (cytosol)
   Genes: ST2767723610

81. Cytidine kinase (GTP), EC 2.7.1.48
   Cytidine + GTP => CMP + GDP + H+  (cytosol)
   Genes: G_ST2767723610 or ST2767726217

82. 5'-nucleotidase (AMP), EC 3.1.3.5
   AMP + H2O => Adenosine + Phosphate  (cytosol)
   Genes: ST2767726891

83. Adenosine deaminase, EC 3.5.4.4
   Adenosine + H+ + H2O => Inosine + Ammonium  (cytosol)
   Genes: G_ST2767725340 or ST2767726225 or ST2767728538

84. Inosine hydrolase, EC 3.2.2.8
   H2O + Inosine => Hypoxanthine + D-Ribose  (cytosol)
   Genes: ST2767727024

85. Adenosine kinase, EC 2.7.1.74
   Adenosine + ATP => ADP + AMP + H+  (cytosol)
   Genes: G_ST2767726416 or ST2767728948

86. Nucleoside-triphosphatase (GTP), EC 3.6.5.6
   GTP + H2O => GDP + H+ + Phosphate  (cytosol)
   Genes: G_ST2767724775 or ST2767725868

87. Nucleoside triphosphate pyrophosphorylase (gtp), EC 3.6.1.8
   GTP + H2O => GMP + H+ + Diphosphate  (cytosol)
   Genes: G_ST2767725752 or ST2767727905

88. Nucleoside triphosphate pyrophosphorylase (atp), EC 3.6.1.8
   ATP + H2O => AMP + H+ + Diphosphate  (cytosol)
   Genes: ST2767727905

89. Nucleoside triphosphate tripolyhydrolase
   GTP + H2O => Guanosine + Inorganic triphosphate  (cytosol)
   Genes: ST2767728646

90. Ribonucleoside-diphosphate reductase (ADP), EC 1.17.4.1
   ADP + Reduced thioredoxin => DADP + H2O + Oxidized thioredoxin  (cytosol)
   Genes: G_ST2767723957 or ST2767725152 or ST2767725854 or ST2767727173 or (G_ST2767725854 and ST2767725855)

91. Deoxyadenylate kinase, EC 2.7.4.3
   ATP + DAMP <=> ADP + DADP  (cytosol)
   Genes: G_ST2767726416 or ST2767727181

92. Nucleoside-diphosphate kinase (ATP:dADP), EC 2.7.4.6
   ATP + DADP <=> ADP + DATP  (cytosol)
   Genes: ST2767728458

93. Nucleoside triphosphate pyrophosphorylase (datp), EC 3.6.1.19
   DATP + H2O => DAMP + H+ + Diphosphate  (cytosol)
   Genes: ST2767727905

94. 5'-nucleotidase (dAMP), EC 3.1.3.89
   DAMP + H2O => Deoxyadenosine + Phosphate  (cytosol)
   Genes: ST2767726891

95. Deoxyadenosine deaminase, EC 3.5.4.4
   Deoxyadenosine + H+ + H2O => Deoxyinosine + Ammonium  (cytosol)
   Genes: G_ST2767725340 or ST2767728538

96. Ribonucleoside-diphosphate reductase (GDP), EC 1.17.4.1
   GDP + Reduced thioredoxin => DGDP + H2O + Oxidized thioredoxin  (cytosol)
   Genes: G_ST2767723957 or ST2767725152 or ST2767725854 or ST2767727173 or (G_ST2767725854 and ST2767725855)

97. Deoxyguanylate kinase (dGMP:ATP), EC 2.7.4.8
   ATP + DGMP <=> ADP + DGDP  (cytosol)
   Genes: G_ST2767723634 or ST2767729749

98. Nucleoside-diphosphate kinase (ATP:dGDP), EC 2.7.4.6
   ATP + DGDP <=> ADP + DGTP  (cytosol)
   Genes: ST2767728458

99. Nucleoside triphosphate pyrophosphorylase (dgtp), EC 3.6.1.19
   DGTP + H2O => DGMP + H+ + Diphosphate  (cytosol)
   Genes: G_ST2767725752 or ST2767727905

100. 5'-nucleotidase (dGMP), EC 3.1.3.89
   DGMP + H2O => Deoxyguanosine + Phosphate  (cytosol)
   Genes: ST2767726891

101. Nucleoside triphosphate tripolyhydrolase, EC 3.1.5.1
   DGTP + H2O => Deoxyguanosine + Inorganic triphosphate  (cytosol)
   Genes: ST2767728646

102. Ribonucleoside-diphosphate reductase (UDP), EC 1.17.4.1
   Reduced thioredoxin + UDP => DUDP + H2O + Oxidized thioredoxin  (cytosol)
   Genes: G_ST2767723957 or ST2767725152 or ST2767725854 or ST2767727173 or (G_ST2767725854 and ST2767725855)

Genes: ST2767726891, G_ST2767724409, ST2767727057, ST2767727641, G_ST2767725340, ST2767726225, ST2767728538, ST2767723724, ST2767726416, G_ST2767726416, ST2767728948, ST2767729715, G_ST2767725036, ST2767729699, ST2767724002, G_ST2767726500, ST2767726604, ST2767727318, ST2767726243, ST2767723610, G_ST2767723610, ST2767726217, ST2767729416, ST2767727181, G_ST2767726949, ST2767727400, G_ST2767723634, ST2767729749, G_ST2767723994, ST2767724067, ST2767726196, ST2767726219, ST2767727148, ST2767727459, ST2767727509, ST2767727950, ST2767730361, ST2767732216, ST2767726801, ST2767725107, G_ST2767725091, ST2767728402, ST2767731332, ST2767729716, G_ST2767726756, ST2767726948, G_ST2767724756, ST2767724758, ST2767724760, ST2767728069, G_ST2767723320, ST2767723868, G_ST2767723653, G_ST2767723868, ST2767724087, G_ST2767728068, ST2767727024, ST2767728458, ST2767728500, G_ST2767725478, ST2767732261, ST2767727451, G_ST2767724775, ST2767725868, G_ST2767725752, ST2767727905, ST2767728129, G_ST2767726011, ST2767731779, G_ST2767727905, ST2767728646, G_ST2767724544, ST2767726142, ST2767726210, G_ST2767730296, G_ST2767723424, ST2767730560, G_ST2767723957, ST2767725152, ST2767725854, ST2767727173, G_ST2767725854, ST2767725855, ST2767726242, ST2767730699, G_ST2767725397, G_ST2767727321, ST2767729740, ST2767726642, ST2767728876